Chloroalkane and chloroalkene degradation in Lactobacillus crispatus
Subsystem of Lactobacillus crispatus strain VMC7 (Tjmoutinho/Lactobacillus), a genome-scale metabolic model of Lactobacillus crispatus. It holds 3 reactions and 6 genes.
The model file names no subsystems; reactions are grouped by the subsystem or pathway that their identifiers have in BiGG, VMH, KEGG or MetaCyc, so a group may be only a fragment of its pathway.

- NAD + trans-3-Chloro-2-propene-1-ol ⇌ NADH + H+ + 3-Chloroallyl aldehyde in the cytosol. trans-3-Chloro-2-propene-1-ol:NAD+ oxidoreductase (EC 1.1.1.1), encoded by 47770__SBML_DOT SBML_DOT__peg_._225 or 47770__SBML_DOT SBML_DOT__peg_._471 or 47770__SBML_DOT SBML_DOT__peg_._472 or 47770__SBML_DOT SBML_DOT__peg_._805.
- NAD + cis-3-Chloro-2-propene-1-ol ⇌ NADH + H+ + cis-3-Chloroallyl aldehyde in the cytosol. cis-3-Chloro-2-propene-1-ol:NAD+ oxidoreductase (EC 1.1.1.1), encoded by 47770__SBML_DOT SBML_DOT__peg_._225 or 47770__SBML_DOT SBML_DOT__peg_._471 or 47770__SBML_DOT SBML_DOT__peg_._472 or 47770__SBML_DOT SBML_DOT__peg_._805.
- H2O + Dichloromethane ⇌ Formaldehyde + 2 H+ + 2 Cl- in the cytosol. dichloromethane chloride-lyase (adding H2O; chloride-hydrolysing; formaldehyde-forming) (EC 4.5.1.3), encoded by 47770__SBML_DOT SBML_DOT__peg_._1748.